Pentose and glucuronate interconversions in Escherichia coli KTE89
Subsystem of AGORA2 Escherichia coli KTE89, a genome-scale metabolic model of Escherichia coli KTE89, version 2.01. It holds 30 reactions and 56 genes.

1. 2-dehydro-3-deoxy-D-pentonate aldolase (2DDPENGAL)
   2-Dehydro-3-deoxy-L-pentonate <-> glycolaldehyde + Pyruvate  (cytosol)
   Genes: WP_001116472.1 or WP_001198716.1

2. 2-Dehydro-3-deoxy-D-fuconate glycolaldehyde (DHDOFGA)
   2-Dehydro-3-deoxy-D-fuconate <-> (R)-lactaldehyde + Pyruvate  (cytosol)
   Genes: WP_001198716.1 or WP_001116472.1

3. lacaldehyde reductase (R-propane-1,2-diol forming) (LCARR), EC 1.1.1.77
   H+ + (R)-lactaldehyde + NADH <-> (R)-propane-1,2-diol + NAD+  (cytosol)
   Genes: WP_001350150.1 or A1W9_RS09950

4. arabinose-5-phosphate isomerase (A5PISO), EC 5.3.1.13
   D-ribulose 5-phosphate(2-) <-> D-Arabinose 5-phosphate  (cytosol)
   Genes: (A1W9_RS09760 or A1W9_RS07340 or A1W9_RS08615) or A1W9_RS09610

5. ATP:D-arabinose 5-phosphotransferase (ARABDPT)
   D-Arabinose + ATP <-> ADP + D-Arabinose 5-phosphate + H+  (cytosol)
   Genes: A1W9_RS04115 or A1W9_RS04860

6. altronate hydrolase (ALTRH), EC 4.2.1.7
   D-Altronate -> 2-Dehydro-3-deoxy-D-gluconate + H2O  (cytosol)
   Genes: A1W9_RS07820 or WP_001199372.1

7. 2-dehydro-3-deoxygluconokinase (DDGLK), EC 2.7.1.178, 2.7.1.45
   2-Dehydro-3-deoxy-D-gluconate + ATP -> 2-Dehydro-3-deoxy-D-gluconate 6-phosphate + ADP + H+  (cytosol)
   Genes: A1W9_RS05690

8. 2-deoxy-D-gluconate 3-dehydrogenase (DGC3D2)
   2-Dehydro-3-deoxy-D-gluconate + NAD+ <-> 2,5-Diketo-3-deoxy-D-gluconate + H+ + NADH  (cytosol)
   Genes: WP_000602503.1 or A1W9_RS09615

9. L-arabinose isomerase (ARAI), EC 5.3.1.4
   L-arabinose <-> L-Ribulose  (cytosol)
   Genes: (WP_000151721.1 or A1W9_RS00700) or (A1W9_RS15970 or WP_001518624.1 or A1W9_RS13450)

10. 2-deoxy-D-gluconate 3-dehydrogenase (DOGDH)
   2-Deoxy-D-gluconate + NAD+ <-> 3-Dehydro-2-deoxy-D-gluconate + H+ + NADH  (cytosol)
   Genes: WP_000602503.1 or A1W9_RS09615

11. D ribose aldose ketose isomerase (DRIBI)
   D-ribose <-> D-ribulose  (cytosol)
   Genes: A1W9_RS17305

12. L-Galactono-1,4-lactone:oxygen 3-oxidoreductase (GLACOR)
   L-Galactono-1,4-lactone + O2 <-> L-ascorbate + Hydrogen peroxide + H+  (cytosol)
   Genes: WP_000853959.1

13. D-Gluconate:NAD+ 5-oxidoreductase (GLCNOR)
   D-gluconate + NAD+ <-> 5-Dehydro-D-gluconate + H+ + NADH  (cytosol)
   Genes: WP_000998695.1

14. D-Galactono-1,4-lactone hydroxyacylhydrolase (GLHAH)
   gamma-D-Galactonolactone + H2O <-> D-Galactonate + H+  (cytosol)
   Genes: WP_000635528.1

15. ATP:D-galacturonate 1-phosphotransferase (GLRNTPT)
   ATP + D-Galacturonate <-> ADP + D-Galacturonate 1-phosphate  (cytosol)
   Genes: WP_001295424.1

16. glucuronate isomerase (D-glucuronate) (GUI1), EC 5.3.1.12
   D-glucuronate <-> D-Fructuronate  (cytosol)
   Genes: WP_000187442.1 or A1W9_RS07815

17. Mannonate oxidoreductase (MANAO), EC 1.1.1.57
   D-Mannonate + NAD+ <-> D-Fructuronate + H+ + NADH  (cytosol)
   Genes: (A1W9_RS01395 or WP_001091922.1 or WP_000208180.1 or A1W9_RS08245) or WP_001370864.1

18. glucuronate isomerase (D-galacturonate) (GUI2), EC 5.3.1.12
   D-Galacturonate <-> D-Tagaturonate  (cytosol)
   Genes: WP_000187442.1 or A1W9_RS07815

19. tagaturonate reductase (TAGURr), EC 1.1.1.58
   D-Altronate + NAD+ <-> H+ + NADH + D-Tagaturonate  (cytosol)
   Genes: WP_001518609.1 or A1W9_RS16365

20. 3-keto-L-gulonate 6-phosphate decarboxylase (KG6PDC), EC 4.1.1.85
   3-keto-L-gulonate-6-phosphate + H+ -> CO2 + L-Xylulose 5-phosphate  (cytosol)
   Genes: A1W9_RS02215

21. L-ribulose-5-phosphate 3-epimerase (RB5PE), EC 5.1.3.22, 5.-.-.-
   L-Ribulose 5-phosphate <-> L-Xylulose 5-phosphate  (cytosol)
   Genes: 1182693.3.3561_38.peg or 1182693.3.4449_37.peg or 1182693.3.4603_38.peg

22. D-mannonate hydrolyase (MNNH), EC 4.2.1.8
   D-Mannonate -> 2-Dehydro-3-deoxy-D-gluconate + H2O  (cytosol)
   Genes: WP_000438582.1 or A1W9_RS01400

23. ATP:D-ribulose-5-phosphate 1-phosphotransferase (PRKIN), EC 2.7.1.19
   ATP + D-ribulose 5-phosphate(2-) <-> ADP + H+ + D-Ribulose 1,5-bisphosphate  (cytosol)
   Genes: WP_001274684.1 or A1W9_RS01065

24. L-ribulose-phosphate 4-epimerase (RBP4E), EC 5.1.3.4
   L-Ribulose 5-phosphate <-> D-xylulose 5-phosphate(2-)  (cytosol)
   Genes: WP_000893156.1 or WP_000888698.1 or WP_001170780.1 or A1W9_RS00705

25. Rhamnulokinase (RMK2), EC 2.7.1.5
   ATP + L-xylulose <-> ADP + H+ + L-Xylulose 1-phosphate  (cytosol)
   Genes: A1W9_RS03790 or WP_000144110.1

26. UDP-glucose 4,6-hydro-lyase (UDP-4-dehydro-6-deoxy-D-glucose-forming) (UDPG46HL)
   UDPglucose <-> H2O + UDP-4-dehydro-6-deoxy-D-glucose  (cytosol)
   Genes: WP_000438582.1 or A1W9_RS01400

27. UDPglucoseNAD+ oxidoreductase (UDPGDr), EC 1.1.1.22
   H2O + 2 NAD+ + UDPglucose <-> 3 H+ + 2 NADH + UDP-D-glucuronate  (cytosol)
   Genes: WP_000704864.1 or A1W9_RS13565

28. xylose isomerase (XYLI1), EC 5.3.1.5
   aldehydo-D-xylose <-> D-xylulose  (cytosol)
   Genes: (WP_001149592.1 or A1W9_RS05500) or (A1W9_RS03130 or WP_000789981.1)

29. 3-Dehydro-L-gulonate:NAD+ 2-oxidoreductase (3DGUR), EC 1.1.1.130
   3-dehydro-L-gulonate + NADP+ <-> (4R,5S)-4,5,6-trihydroxy-2,3-dioxohexanoate + H+ + NADPH  (cytosol)
   Genes: (WP_000869017.1 or A1W9_RS05450) or (WP_000869017.1 or A1W9_RS05450)

30. 2,3 dioxo-L-gulonate reductase (DOGULNR), EC 1.1.1.-
   (4R,5S)-4,5,6-trihydroxy-2,3-dioxohexanoate + H+ + NADH -> 3-dehydro-L-gulonate + NAD+  (cytosol)
   Genes: (WP_000869017.1 or A1W9_RS05450) or (WP_000869017.1 or A1W9_RS05450)

Genes: WP_001116472.1, WP_001198716.1, WP_000869017.1, A1W9_RS05450, A1W9_RS09760, A1W9_RS07340, A1W9_RS08615, A1W9_RS09610, A1W9_RS07820, WP_001199372.1, A1W9_RS04115, A1W9_RS04860, WP_000151721.1, A1W9_RS00700, A1W9_RS15970, WP_001518624.1, A1W9_RS13450, A1W9_RS05690, WP_000602503.1, A1W9_RS09615, A1W9_RS17305, WP_000853959.1, WP_000998695.1, WP_000635528.1, WP_001295424.1, WP_000187442.1, A1W9_RS07815, A1W9_RS02215, WP_001350150.1, A1W9_RS09950, A1W9_RS01395, WP_001091922.1, WP_000208180.1, A1W9_RS08245, WP_001370864.1, WP_000438582.1, A1W9_RS01400, WP_001274684.1, A1W9_RS01065, 1182693.3.3561_38.peg, 1182693.3.4449_37.peg, 1182693.3.4603_38.peg, WP_000893156.1, WP_000888698.1, WP_001170780.1, A1W9_RS00705, A1W9_RS03790, WP_000144110.1, WP_001518609.1, A1W9_RS16365, WP_000704864.1, A1W9_RS13565, WP_001149592.1, A1W9_RS05500, A1W9_RS03130, WP_000789981.1